Lreu_LR8 (Lactobacillus_reuteri_MM41A_GEM): genome-scale metabolic model of Limosilactobacillus reuteri

The model has 1054 reactions, 930 metabolites and 1024 genes. Metabolites by compartment: cytosol 775, extracellular space 106, default 49.
The model file names no subsystems; reactions are grouped by the subsystem or pathway that their identifiers have in BiGG, VMH, KEGG or MetaCyc, so a group may be only a fragment of its pathway.

Subsystems (reactions, genes):
- Transport: 113, 212
- Reactions with no subsystem: 108, 132
- Exchange and demand reactions: 105, 0
- Cofactor and Prosthetic Group Biosynthesis: 102, 110
- Nucleotide Salvage Pathway: 89, 74
- Cell Envelope Biosynthesis: 88, 41
- Alternate Carbon Metabolism: 52, 98
- Transport, extracellular: 41, 23
- Membrane Lipid Metabolism: 25, 26
- Glycerophospholipid metabolism: 25, 11
- Purine and Pyrimidine Biosynthesis: 25, 38
- tRNA charging: 19, 24
- Methionine Metabolism: 18, 24
- Threonine and Lysine Metabolism: 17, 28
- Tyrosine, Tryptophan, and Phenylalanine Metabolism: 16, 24
- Amino Acid Metabolism: 15, 13
- Arginine and proline metabolism: 15, 23
- Glycolysis / Gluconeogenesis: 15, 52
- Folate Metabolism: 13, 17
- Pentose phosphate pathway: 8, 15
- Oxidative Phosphorylation: 8, 15
- Citric Acid Cycle: 7, 20
- Alanine and Aspartate Metabolism: 7, 11
- Sterol Biosynthesis: 7, 5
- Glycine and Serine Metabolism: 6, 12
- Peptidoglycan Metabolism: 6, 4
- Pyruvate metabolism: 5, 20
- Nitrogen metabolism: 5, 9
- Anaplerotic Reactions: 5, 9
- Carbohydrates and related molecules: 4, 3
- Cysteine Metabolism: 4, 8
- Purine metabolism: 4, 7
- Metabolite Repair: 4, 2
- Butanoate metabolism: 3, 1
- Nucleotide Metabolism: 3, 5
- Glycerolipid metabolism: 3, 9
- Methylglyoxal Metabolism: 3, 6
- Fatty Acid Metabolism: 3, 1
- Glutamate metabolism: 3, 6
- Pyrimidine metabolism: 3, 2
- Valine, leucine and isoleucine degradation: 3, 4
- Porphyrin and chlorophyll metabolism: 3, 4
- Valine, leucine, and isoleucine metabolism: 2, 7
- Carbohydrate Metabolism: 2, 3
- Riboflavin metabolism: 2, 4
- Nucleotides and nucleic acids: 2, 3
- Vitamins and Cofactor Biosynthesis: 2, 2
- Thiamine metabolism: 2, 4
- Membrane bioenergetics: 2, 7
- Amino acids and related molecules: 2, 3
- Cholesterol metabolism: 2, 3
- Teichoic acid biosynthesis: 2, 2
- Galactose metabolism: 2, 2
- Histidine metabolism: 2, 4
- Starch and sucrose metabolism: 2, 7
- Transport of unknown mechanism: 1, 0
- IMP Biosynthesis: 1, 3
- 1 2 Propanediol Catabolism: 1, 2
- Peptidoglycan biosynthesis: 1, 2
- Coenzymes and prosthetic groups: 1, 1
- ATP-driven transport: 1, 2
- Biomass and maintenance functions: 1, 2
- Transport, Inner Membrane: 1, 16
- Benzoate degradation: 1, 2
- Folate biosynthesis: 1, 1
- Putative Transporters: 1, 1
- Glyoxylate Metabolism: 1, 1
- Nicotinate and nicotinamide metabolism: 1, 3
- Aromatic Compounds Degradation, Nicotinic acid pathway: 1, 1
- Fructose and mannose metabolism: 1, 1
- PEP-dependent transporter: 1, 8
- Selenoamino acid metabolism: 1, 3
- Transport, Outer Membrane Porin: 1, 1
- Tryptophan metabolism: 1, 3
- Polyprenyl Metabolism: 1, 1

Biomass reaction Biomass equation LLA specific: 0.0064 capsular polysaccharide linkage unit LRE specific [default] + 0.00074 DNA composition lactis specific [cytosol] + 0.00015 Lipoteichoic acid n16 with 0 38 ala and 062 gal [cytosol] + 0.119 Peptidoglycan [cytosol] + 0.004201 Protein for biomass lactis specific v3 [cytosol] + 0.00329 RNA biosynthesis lactis [cytosol] + 39.4 ATP [cytosol] + 0.000138 Cardiolipin lactis specific [cytosol] + 0.0002 Coenzyme A [cytosol] + 9.6e-05 Diglucosyl 1 2 diacylglycerol [cytosol] + 39.4 H2O [cytosol] + 1.3e-05 1 lysyl phosphatidyl glycerol LRE specific [default] + 1.3e-05 Monoglucosyl 1 2 diacylglycerol [cytosol] + 0.002 Nicotinamide adenine dinucleotide [cytosol] + 6.1e-05 Phospatidylglycerol Lactis specific [cytosol] + 1e-05 5,6,7,8-Tetrahydrofolate [cytosol] + 1e-05 Thiamine diphosphate [cytosol] + 0.0002 Undecaprenyl diphosphate [cytosol] => 39.4 ADP [cytosol] + 39.4 H+ [cytosol] + 39.4 Phosphate [cytosol]

Biomass reaction Biomass equation LLA specific: 0.0064 capsular polysaccharide linkage unit LRE specific [default] + 0.00074 DNA composition lactis specific [cytosol] + 0.00015 Lipoteichoic acid n16 with 0 38 ala and 062 gal [cytosol] + 0.119 Peptidoglycan [cytosol] + 0.004201 Protein for biomass lactis specific v3 [cytosol] + 0.00329 RNA biosynthesis lactis [cytosol] + 0.000138 Cardiolipin lactis specific [cytosol] + 0.0002 Coenzyme A [cytosol] + 9.6e-05 Diglucosyl 1 2 diacylglycerol [cytosol] + H2O [cytosol] + 1.3e-05 1 lysyl phosphatidyl glycerol LRE specific [default] + 1.3e-05 Monoglucosyl 1 2 diacylglycerol [cytosol] + 0.002 Nicotinamide adenine dinucleotide [cytosol] + 6.1e-05 Phospatidylglycerol Lactis specific [cytosol] + 1e-05 5,6,7,8-Tetrahydrofolate [cytosol] + 1e-05 Thiamine diphosphate [cytosol] + 0.0002 Undecaprenyl diphosphate [cytosol] =>